Cardiolipin Biosynthesis CL(a-13:0/i-20:0/i-12:0/i-18:0) (SMP0047954, PW048860)

Organism: Homo sapiens
Category: Disease

Summary
Cardiolipin (CL) is an important component of the inner mitochondrial membrane where it constitutes about 20% of the total lipid composition. It is essential for the optimal function of numerous enzymes that are involved in mitochondrial energy metabolism. (Wikipedia) Cardiolipin biosynthesis occurs mainly in the mitochondria, but there also exists an alternative synthesis route for CDP-diacylglycerol that takes place in the endoplasmic reticulum. This second route may supplement this pathway. All membrane-localized enzymes are coloured dark green in the image. First, dihydroxyacetone phosphate (or glycerone phosphate) from glycolysis is used by the cytosolic enzyme glycerol-3-phosphate dehydrogenase [NAD(+)] to synthesize sn-glycerol 3-phosphate. Second, the mitochondrial outer membrane enzyme glycerol-3-phosphate acyltransferase esterifies an acyl-group to the sn-1 position of sn-glycerol 3-phosphate to form 1-acyl-sn-glycerol 3-phosphate (lysophosphatidic acid or LPA). Third, the enzyme 1-acyl-sn-glycerol-3-phosphate acyltransferase converts LPA into phosphatidic acid (PA or 1,2-diacyl-sn-glycerol 3-phosphate) by esterifying an acyl-group to the sn-2 position of the glycerol backbone. PA is then transferred to the inner mitochondrial membrane to continue cardiolipin synthesis. Fourth, magnesium-dependent phosphatidate cytidylyltransferase catalyzes the conversion of PA into CDP-diacylglycerol. Fifth, CDP-diacylglycerol--glycerol-3-phosphate 3-phosphatidyltransferase synthesizes phosphatidylglycerophosphate (PGP). Sixth, phosphatidylglycerophosphatase and protein-tyrosine phosphatase dephosphorylates PGP to form phosphatidylglycerol (PG). Last, cardiolipin synthase catalyzes the synthesis of cardiolipin by transferring a phosphatidyl group from a second CDP-diacylglycerol to PG. It requires a divalent metal cation cofactor. Newly synthesized cardiolipins undergo remodeling, a process carried out by the enzyme tafazzin. A mutated tafazzin gene disrupts this post-synthetic remodeling and causes Barth syndrome (BTHS), an X-linked human disease (PMID: 16973164). BTHS patients seem to lack acyl specificity and consequently, many potential cardiolipin species can exist (PMID: 16226238).

Proteins
Phosphatidate cytidylyltransferase 2 (CDS2, O95674); Cardiolipin synthase (CRLS1, Q9UJA2); CDP-diacylglycerol--glycerol-3-phosphate 3-phosphatidyltransferase, mitochondrial (PGS1, Q32NB8); Glycerol-3-phosphate acyltransferase 1, mitochondrial (GPAM, Q9HCL2); Glycerol-3-phosphate dehydrogenase [NAD(+)], cytoplasmic (GPD1, P21695); Phosphatidylglycerophosphatase and protein-tyrosine phosphatase 1 (PTPMT1, Q8WUK0); 1-acyl-sn-glycerol-3-phosphate acyltransferase epsilon (AGPAT5, Q9NUQ2)

Metabolites
Anteisotridecanoyl-CoA; CDP-DG(a-13:0/i-20:0); CDP-DG(i-12:0/i-18:0); CL(a-13:0/i-20:0/i-12:0/i-18:0); Coenzyme A; Cytidine monophosphate; Cytidine triphosphate; Dihydroxyacetone phosphate; Glycerol 3-phosphate; Hydrogen Ion; Isoeicosanoyl-CoA; LPA(a-13:0/0:0); NAD; NADH; PA(a-13:0/i-20:0); PG(a-13:0/i-20:0); PGP(a-13:0/i-20:0); Phosphate; Pyrophosphate; Water

Reactions
1. NADH + Dihydroxyacetone phosphate + Hydrogen Ion => NAD + Glycerol 3-phosphate; enzyme: Glycerol-3-phosphate dehydrogenase [NAD(+)], cytoplasmic (GPD1)
2. Anteisotridecanoyl-CoA + Glycerol 3-phosphate => Coenzyme A + LPA(a-13:0/0:0); enzyme: Glycerol-3-phosphate acyltransferase 1, mitochondrial (GPAM)
3. LPA(a-13:0/0:0) + Isoeicosanoyl-CoA => Coenzyme A + PA(a-13:0/i-20:0); enzyme: 1-acyl-sn-glycerol-3-phosphate acyltransferase epsilon (AGPAT5)
4. Cytidine triphosphate + PA(a-13:0/i-20:0) => CDP-DG(a-13:0/i-20:0) + Pyrophosphate; enzyme: Phosphatidate cytidylyltransferase 2 (CDS2); EC 2.7.7.41
5. CDP-DG(a-13:0/i-20:0) + Glycerol 3-phosphate => Cytidine monophosphate + PGP(a-13:0/i-20:0); enzyme: CDP-diacylglycerol--glycerol-3-phosphate 3-phosphatidyltransferase, mitochondrial (PGS1); EC 2.7.8.5
6. Water + PGP(a-13:0/i-20:0) => PG(a-13:0/i-20:0) + Phosphate; enzyme: Phosphatidylglycerophosphatase and protein-tyrosine phosphatase 1 (PTPMT1)
7. PG(a-13:0/i-20:0) + CDP-DG(i-12:0/i-18:0) => Cytidine monophosphate + CL(a-13:0/i-20:0/i-12:0/i-18:0); enzyme: Cardiolipin synthase (CRLS1)

Linked pathways
Glycolysis via Dihydroxyacetone phosphate

References
PMID 16678169, PMID 21173190, PMID 22409430, PMID 18238778, PMID 16460752, PMID 24549054, PMID 7772607, PMID 14702039, PMID 17974005